Fructoselysine and Psicoselysine Degradation (SMP0478925, PW500770)

Organism: Methyloversatilis universalis FAM5
Category: Metabolite Pathway / Metabolic
Propagated by homology from SMP0002063

Description
Fructosamines are compounds that result from glycation reactions between a sugar and a primary amine, followed by isomerization via the Amadori rearrangement. In fructoselysine degradation, fructoselysine firstly converts to 1-[(5-Amino-5-carboxypentyl)amino]-1-deoxyfructose by protein frlC, and then 1-[(5-Amino-5-carboxypentyl)amino]-1-deoxyfructose is transformed to fructoselysine-6-phosphate by fructoselysine kinase which is powered by ATP. Fructoselysine-6-phosphate finally degrades to β-D-Glucose 6-phosphate and L-lysine by fructoselysine 6-phosphate deglycase.